BV (cumbof/muODE): 2-oxoglutarate decarboxylation to succinyl-CoA
Organism: an organism or community that the file does not name
7 reactions and 3 genes.

- Pyruvate + NAD + CoA => CO2 + NADH + Acetyl-CoA in the cytosol. pyruvate:NAD+ 2-oxidoreductase (CoA-acetylating) (EC 1.8.1.4), encoded by CP000139_1_1126 or CP000139_1_2582. KEGG R00209; MetaNetX MNXR102425.
- NAD + Glycine + Tetrahydrofolate => CO2 + NADH + NH3 + 5-10-Methylenetetrahydrofolate in the cytosol. glycine synthase (EC 1.4.4.2), encoded by CP000139_1_3051. KEGG R01221; MetaNetX MNXR100330.
- NAD + Dihydrolipoamide <=> H+ + NADH + Lipoamide in the cytosol. Dihydrolipoamide:NAD+ oxidoreductase (EC 1.8.1.4), encoded by CP000139_1_1126. KEGG R01698; MetaNetX MNXR100066.
- H+ + NAD + CoA + 2-Oxoadipate => CO2 + NADH + Glutaryl-CoA in the cytosol. 2-oxoadipate dehydrogenase complex (EC 1.8.1.4), encoded by CP000139_1_1126. KEGG R01933; MetaNetX MNXR94818.
- NAD + Dihydrolipolprotein <=> H+ + NADH + Lipoylprotein in the cytosol. dihydrolipoylprotein:NAD+ oxidoreductase (EC 1.8.1.4), encoded by CP000139_1_1126. KEGG R03815; MetaNetX MNXR100069.
- NAD + 2-Oxoglutarate + CoA => CO2 + NADH + Succinyl-CoA in the cytosol. 2-Oxoglutarate dehydrogenase complex (EC 1.8.1.4), encoded by CP000139_1_1126. KEGG R08549; MetaNetX MNXR95655.
- NAD + Dihydrolipoamide-E <=> H+ + NADH + Enzyme N6-(lipoyl)lysine in the cytosol. enzyme N6-(dihydrolipoyl)lysine:NAD+ oxidoreductase (EC 1.8.1.4), encoded by CP000139_1_1126.